Cardiolipin Biosynthesis CL(13:0/i-18:0/20:0/25:0) (SMP0198447)

Organism: Homo sapiens
Category: Metabolic

Summary
Cardiolipin (CL) is an important component of the inner mitochondrial membrane where it constitutes about 20% of the total lipid composition. It is essential for the optimal function of numerous enzymes that are involved in mitochondrial energy metabolism (Wikipedia). Cardiolipin biosynthesis occurs mainly in the mitochondria, but there also exists an alternative synthesis route for CDP-diacylglycerol that takes place in the endoplasmic reticulum. This second route may supplement this pathway. All membrane-localized enzymes are coloured dark green in the image. First, dihydroxyacetone phosphate (or glycerone phosphate) from glycolysis is used by the cytosolic enzyme glycerol-3-phosphate dehydrogenase [NAD(+)] to synthesize sn-glycerol 3-phosphate. Second, the mitochondrial outer membrane enzyme glycerol-3-phosphate acyltransferase esterifies an acyl-group to the sn-1 position of sn-glycerol 3-phosphate to form 1-acyl-sn-glycerol 3-phosphate (lysophosphatidic acid or LPA). Third, the enzyme 1-acyl-sn-glycerol-3-phosphate acyltransferase converts LPA into phosphatidic acid (PA or 1,2-diacyl-sn-glycerol 3-phosphate) by esterifying an acyl-group to the sn-2 position of the glycerol backbone. PA is then transferred to the inner mitochondrial membrane to continue cardiolipin synthesis. Fourth, magnesium-dependent phosphatidate cytidylyltransferase catalyzes the conversion of PA into CDP-diacylglycerol. Fifth, CDP-diacylglycerol--glycerol-3-phosphate 3-phosphatidyltransferase synthesizes phosphatidylglycerophosphate (PGP). Sixth, phosphatidylglycerophosphatase and protein-tyrosine phosphatase dephosphorylates PGP to form phosphatidylglycerol (PG). Last, cardiolipin synthase catalyzes the synthesis of cardiolipin by transferring a phosphatidyl group from a second CDP-diacylglycerol to PG. It requires a divalent metal cation cofactor.

Reactions among these elements
1. Dihydroxyacetone phosphate + NADH => Glycerol 3-phosphate + NAD; catalyst: Glycerol-3-phosphate dehydrogenase [NAD(+)], cytoplasmic (GPD1)

Proteins
Glycerol-3-phosphate dehydrogenase [NAD(+)], cytoplasmic (GPD1, P21695); 1-Acyl-sn-glycerol-3-phosphate acyltransferase epsilon (AGPAT5, Q9NUQ2); Phosphatidate cytidylyltransferase 2 (CDS2, O95674); CDP-diacylglycerol--glycerol-3-phosphate 3-phosphatidyltransferase, mitochondrial (PGS1, Q32NB8); Phosphatidylglycerophosphatase and protein-tyrosine phosphatase 1 (PTPMT1, Q8WUK0); Cardiolipin synthase (CRLS1, Q9UJA2); Glycerol-3-phosphate acyltransferase

Genes in the diagram
GPAM

Metabolites
CDP-DG(20:0/25:0); Coenzyme A; Cytidine monophosphate; Cytidine triphosphate; Dihydroxyacetone phosphate; Glycerol 3-phosphate; Hydrogen Ion; Isooctadecanoyl-CoA; NAD; NADH; PG(16:0/16:0); Phosphate; Pyrophosphate; Tridecanoyl-CoA; Water

References
PMID 16678169, PMID 21173190, PMID 22409430, PMID 18238778, PMID 24549054, PMID 7772607, PMID 14702039, PMID 17974005